One subsystem of AGORA2 Salmonella enterica subsp enterica serovar Agona str 26 F 98, a genome-scale metabolic model of Salmonella enterica subsp enterica serovar Agona str 26 F 98, version 2.01: 13 reactions and 12 genes.

- ATP + pantetheine <=> ADP + H+ + Pantetheine 4-phosphate in the cytosol. ATP:Pantothenate 4-Phosphotransferase (EC 2.7.1.33), encoded by 1265681.3.315_7.peg.
- ATP + H+ + Pantetheine 4-phosphate => Dephospho-CoA + Diphosphate in the cytosol. Phosphopantetheine Adenylyltransferase (Ec 2.7.7.3), encoded by 1265681.3.2992_15.peg.
- ATP + Dephospho-CoA => ADP + CoA + H+ in the cytosol. Dephospho Coenzyme A Kinase (EC 2.7.1.24), encoded by 1265681.3.2964_12.peg.
- 2-Dehydropantoate <=> 3-methyl-2-oxobutanoate + formaldehyde in the cytosol. 2 dehydropantoate formaldehyde lyase 3 methyl 2 oxobutanoate forming, encoded by SA26_RS25875.
- 3-methyl-2-oxobutanoate + H2O + 5,10-Methylenetetrahydrofolate => 2-Dehydropantoate + 5,6,7,8-Tetrahydrofolate in the cytosol. 3-methyl-2-oxobutanoate hydroxymethyltransferase (EC 2.1.2.11), encoded by 1265681.3.249.peg.
- 2-Dehydropantoate + H+ + NADPH => NADP+ + (R)-Pantoate in the cytosol. 2-dehydropantoate 2-reductase (EC 1.1.1.169), encoded by 1265681.3.167.peg or 1265681.3.3273.peg.
- beta-alanine + ATP + (R)-Pantoate => AMP + H+ + (R)-Pantothenate + Diphosphate in the cytosol. pantothenate synthase (EC 6.3.2.1), encoded by 1265681.3.250.peg.
- ATP + (R)-Pantothenate => D-4-Phosphopantothenate + ADP + H+ in the cytosol. Pantothenate Kinase (EC 2.7.1.33), encoded by 1265681.3.315_7.peg.
- D-4-Phosphopantothenate + ATP + L-cysteine => N-((R)-4-Phosphopantothenoyl)-L-cysteine + AMP + H+ + Diphosphate in the cytosol. Phosphopantothenate-Cysteine Ligase (EC 6.3.2.-, 6.3.2.5), encoded by SA26_RS20805.
- N-((R)-4-Phosphopantothenoyl)-L-cysteine + H+ => CO2 + Pantetheine 4-phosphate in the cytosol. Phosphopantothenoylcysteine Decarboxylase (EC 4.1.1.36), encoded by 1265681.3.2987.peg.
- D-4-Phosphopantothenate + CTP + L-cysteine => N-((R)-4-Phosphopantothenoyl)-L-cysteine + CMP + H+ + Diphosphate in the cytosol. (R)-4-Phosphopantothenate:L-Cysteine Ligase Ec:6.3.2.5, encoded by 1265681.3.2987.peg.
- apoprotein + CoA => acyl carrier protein + H+ + adenosine 3,5-bismonophosphate(4-) in the cytosol. acyl-carrier protein synthase (EC 2.7.8.7), encoded by SA26_RS08325.
- acyl carrier protein + H2O => apoprotein + H+ + Pantetheine 4-phosphate in the cytosol. [acyl-carrier-protein] phosphodiesterase (EC 3.1.4.14), encoded by SA26_RS22360.

Subsystem: CoA synthesis